iAPECO1_1312 (pascalaldo/bigg_models_data), a genome-scale metabolic model of an organism or community that the file does not name: subsystems with one or two reactions
The model file names no subsystems; reactions are grouped by the subsystem or pathway that their identifiers have in BiGG, VMH, KEGG or MetaCyc, so a group may be only a fragment of its pathway.

Alternate Carbon
1. aconitate isomerase (spontaneous), EC 5.3.3.7
   trans-Aconitate <-> cis-Aconitate  (cytosol)
   Genes: none (spontaneous)
2. Trans-aconitate methyltransferase, EC 2.1.1.144
   trans-Aconitate + S-Adenosyl-L-methionine -> E-3-carboxy-2-pentenedioate 6-methyl ester + S-Adenosyl-L-homocysteine  (cytosol)
   Genes: APECO1_639

Biomass and maintenance functions
1. ATP maintenance requirement, EC 3.6.1.15, 3.6.1.3, 3.6.1.5
   ATP + H2O -> ADP + H+ + Phosphate  (cytosol)
2. nucleoside-triphosphatase (ATP), EC 3.6.1.15, 3.6.1.3, 3.6.1.5
   ATP + H2O -> ADP + H+ + Phosphate  (cytosol)
   Genes: APECO1_2228

Glycine, serine and threonine metabolism
1. betaine-aldehyde dehydrogenase, EC 1.2.1.8
   Betaine aldehyde + H2O + NAD+ -> Glycine betaine + 2 H+ + NADH  (cytosol)
   Genes: APECO1_1678

Alternate Carbon and Nitrogen source, Amines and Polyamines Metabolism
1. betaine-aldehyde dehydrogenase, EC 1.2.1.8
   Betaine aldehyde + H2O + NADP+ -> Glycine betaine + 2 H+ + NADPH  (cytosol)
   Genes: APECO1_1678

ROS Detoxification
1. catalase, EC 1.11.1.21, 1.11.1.6
   2 Hydrogen peroxide -> 2 H2O + O2  (cytosol)
   Genes: APECO1_801 or APECO1_2524 Closed in the default model.
2. superoxide dismutase, EC 1.15.1.1
   2 H+ + 2 Superoxide anion -> Hydrogen peroxide + O2  (cytosol)
   Genes: APECO1_2560 or APECO1_736 Closed in the default model.

Other Amino Acid Metabolism
1. choline dehydrogenase, EC 1.1.1, 1.1.1.1
   Choline + NAD+ -> Betaine aldehyde + H+ + NADH  (cytosol)
   Genes: APECO1_1679

Sulfite metabolism
1. Cyanide sulfurtransferase, EC 2.8.1.1
   Hydrogen cyanide + Thiosulfate -> H+ + Sulfite + Thiocyanate  (cytosol)
   Genes: APECO1_3042

Iron uptake and metabolism
1. flavodoxin reductase (NADPH)
   2 flavodoxin semi oxidized + NADPH -> 2 Flavodoxin reduced + H+ + NADP+  (cytosol)
   Genes: (APECO1_1380 and APECO1_2545) or (APECO1_3632 and APECO1_2545)

Glutathione metabolism
1. glutathione peridoxase, EC 1.11.1.9
   2 Reduced glutathione + Hydrogen peroxide -> Oxidized glutathione + 2 H2O  (cytosol)
   Genes: APECO1_785

Butanoate metabolism
1. HCO3 equilibration reaction, EC 4.2.1.1
   CO2 + H2O <-> H+ + Bicarbonate  (cytosol)
   Genes: APECO1_1859

Ubiquinone and other terpenoid-quinone biosynthesis
1. Isochorismate Synthase
   chorismate -> Isochorismate  (cytosol)
   Genes: APECO1_1456

Respiration
1. polyphosphate kinase
   ATP + Diphosphate <-> ADP + Inorganic triphosphate  (cytosol)
   Genes: APECO1_4068
2. polyphosphate kinase
   ATP + Phosphate <-> ADP + Diphosphate  (cytosol)
   Genes: APECO1_4068

Selenoamino acid metabolism
1. Selenophosphate synthase, EC 2.7.9.3
   ATP + H2O + Selenide -> AMP + Phosphate + Selenophosphate  (cytosol)
   Genes: APECO1_833

Sulfur metabolism
1. sulfite reductase (NADPH2)
   5 H+ + 3 NADPH + Sulfite -> 3 H2O + Hydrogen sulfide + 3 NADP+  (cytosol)
   Genes: APECO1_3769 and APECO1_3768

Cofactor and Prosthetic Group Metabolism
1. hydrogen peroxide reductase (thioredoxin), EC 1.11.1.15, 1.11.1.16
   Hydrogen peroxide + Reduced thioredoxin -> 2 H2O + Oxidized thioredoxin  (cytosol)
   Genes: (APECO1_4077 and trxA) or (APECO1_4077 and APECO1_3950) or APECO1_785

Glycine, serine, alanine, and threonine metabolism
1. L-allo-Threonine Aldolase
   L-Allo-threonine -> Acetaldehyde + Glycine  (cytosol)
   Genes: APECO1_3980 or APECO1_1224
2. Threonine aldolase
   L-Threonine -> Acetaldehyde + Glycine  (cytosol)
   Genes: APECO1_3980 or APECO1_1224

Nucleotides and nucleic acids
1. uricase, EC 1.7.3.3
   2 H2O + O2 + Urate -> Allantoin + CO2 + Hydrogen peroxide  (cytosol)

Translation
1. Pseudouridylate synthase
   2 H+ + alpha-D-Ribose 5-phosphate + Uracil -> H2O + Pseudouridine 5-phosphate  (cytosol)
   Genes: APECO1_3936

Fatty acid oxidation
1. hexadecenoyl coa cis trans isomerization
   Hexadecenoyl-CoA (n-C16:1CoA) -> trans-Hexadec-2-enoyl-CoA  (cytosol)
   Genes: APECO1_2611

Purine synthesis
1. phosphoribosylaminoimidazolesuccinocarboxamide synthase
   5-amino-1-(5-phospho-D-ribosyl)imidazole-4-carboxylate + L-Aspartate + ATP <-> (S)-2-[5-Amino-1-(5-phospho-D-ribosyl)imidazole-4-carboxamido]succinate + ADP + H+ + Phosphate  (cytosol)
   Genes: APECO1_4081

Tryptophan metabolism
1. tryptophan transaminase, EC 2.6.1.27
   2-Oxoglutarate + L-Tryptophan <-> L-Glutamate + Indolepyruvate  (cytosol)
   Genes: APECO1_2411

Transport, extracellular
1. inositol transport in via proton symport
   H+ [extracellular space] + myo-Inositol [extracellular space] <-> H+ [cytosol] + myo-Inositol [cytosol]

Benzoate degradation
1. 3-oxoadipyl-CoA thiolase, EC 2.3.1.16, 2.3.1.174
   CoA + 3-Oxoadipyl-CoA -> Acetyl-CoA + Succinyl-CoA  (cytosol)
   Genes: APECO1_3662

siderophore biosynthesis
1. salicylate synthase, EC 4.2.99.21
   Isochorismate -> Pyruvate + salicylate  (cytosol)
   Genes: APECO1_1052

iron metabolism
1. iron transporter
   Iron [extracellular space] <-> Iron [periplasm]
   Genes: APECO1_1056 or APECO1_1055
2. iron transporter
   Iron [periplasm] <-> Iron [cytosol]
   Genes: APECO1_1056 or APECO1_1055

penicillin breakdown
1. Penicillin transport via outer membrane porin
   Penicillin G [extracellular space] <-> Penicillin G [periplasm]
   Genes: APECO1_1728 or APECO1_41 or APECO1_550 or APECO1_4344
2. 6 aminopenicillanic acid transport via outer membrane porin
   6 Aminopenicillanic acid [extracellular space] <-> 6 Aminopenicillanic acid [periplasm]
   Genes: APECO1_1728 or APECO1_41 or APECO1_550 or APECO1_4344

Aromatic Acid Breakdown
1. Phenylacetic acid transport via outer membrane porin
   Phenylacetic acid [extracellular space] <-> Phenylacetic acid [periplasm]
   Genes: APECO1_1728 or APECO1_41 or APECO1_550 or APECO1_4344

Fructose and mannose metabolism
1. L-sorbosone dehydrogenase
   NADP+ + D-Sorbitol 6-phosphate -> H+ + NADPH + Sorbose 1-phosphate  (cytosol)
   Genes: APECO1_2453

Aminosugar metabolism
1. CTP:N-acylneuraminate cytidylyltransferase, EC 2.7.7.43
   N-Acetylneuraminate + CTP -> CMP-N-acetylneuraminate + Diphosphate  (cytosol)
   Genes: APECO1_3472

1 2 Propanediol Catabolism
1. methylmalonate-semialdehyde dehydrogenase (propanol), EC 1.2.1.87
   CoA + NAD+ + Propanal -> H+ + NADH + Propanoyl-CoA  (cytosol)
   Genes: APECO1_2291

Lipids
1. acyl-CoA dehydrogenase (hexadecanoyl-CoA)
   NAD+ + Palmitoyl-CoA (n-C16:0CoA) -> H+ + trans-Hexadec-2-enoyl-CoA + NADH  (cytosol)
   Genes: APECO1_1746

NAD Metabolism
1. Nicotinate D-ribonucleotide synthase (ATP), EC 2.7.1.173
   ATP + Nicotinate D-ribonucleoside -> ADP + H+ + Nicotinate D-ribonucleotide  (cytosol)
   Genes: APECO1_2526 or APECO1_2528 or APECO1_2529
2. Nicotinamide ribonucleotide phosphohydrolase, EC 3.1.3.-, 3.1.3.5
   H2O + NMN -> Phosphate + N-Ribosylnicotinamide  (cytosol)
   Genes: APECO1_2526 or APECO1_2528 or APECO1_2529

Ubiquinone Biosynthesis
1. URFGTT, EC 2.1.1.163, 2.1.1.201
   2-Octaprenyl-6-methoxy-1,4-benzoquinone + S-Adenosyl-L-methionine -> 2-Octaprenyl-3-methyl-6-methoxy-1,4-benzoquinone + S-Adenosyl-L-homocysteine + H+  (cytosol)
   Genes: APECO1_2622

Carbohydrate Metabolism
1. Arabino-3-hexulose-6-P Isomerase
   Arabino-3-hexulose-6-P -> D-Fructose 6-phosphate  (cytosol)
   Genes: APECO1_2643

TCA cycle
1. Pyruvate dehydrogenase (dihydrolipoamide dehydrogenase) reversible, EC 1.8.1, 1.8.1.4
   Dihydrolipoamide + NAD+ -> H+ + Lipoamide + NADH  (cytosol)
   Genes: APECO1_2408

Phenylalanine metabolism
1. Phenylpyruvate:oxygen oxidoreductase (hydroxylating,decarboxylating), EC 1.13.11.27
   O2 + Phenylpyruvate -> 2-Hydroxyphenylacetate + CO2  (cytosol)
   Genes: APECO1_2183